One subsystem of Path2Models BMID000000141531, a genome-scale metabolic model of Methylotenera sp. (strain 301): 3 reactions and 5 genes.
The model assigns no subsystems; reactions are grouped by the KEGG pathway of their KEGG reaction, so a group may be only a fragment of its pathway. Arrows are two-way because the pipeline did not curate directions.

reaction | equation | compartment | EC | gene rule | PMID
D-Ribulose-5-phosphate 3-epimerase | D-xylulose 5-phosphate(2-) ⇌ D-ribulose 5-phosphate(2-) | intracellular | 5.1.3.1 | M301_2582 or MetaCyc_GHRP_2635_MONOMER | -
UTP:alpha-D-glucose-1-phosphate uridylyltransferase | H(+) + diphosphate(3-) + UDP-D-glucose(2-) ⇌ H(+) + UTP (3-) + alpha-D-glucose 1-phosphate(2-) | intracellular | 2.7.7.9 | M301_2246 or MetaCyc_GHRP_2294_MONOMER | -
2,5-dioxopentanoate:NADP+ 5-oxidoreductase | H2O + NADP(+) + 2,5-dioxopentanoate ⇌ 2 H(+) + 2-oxoglutarate + NADPH | intracellular | 1.2.1.-, 1.2.1.26, 1.2.1.3 | M301_0904 | -

Subsystem: Pentose and glucuronate interconversions